One subsystem of KBase model GCF_000219535.2, a genome-scale metabolic model of Brevibacillus laterosporus LMG 15441: 3 reactions and 3 genes.
The model file names no subsystems; reactions are grouped by the subsystem or pathway that their identifiers have in BiGG, VMH, KEGG or MetaCyc, so a group may be only a fragment of its pathway.

1. 1D-myo-Inositol 1-phosphate phosphohydrolase, EC 3.1.3.25
   H2O + Inositol 1-phosphate => Phosphate + L-Inositol  (cytosol)
   Genes: BRLA_RS19165 and BRLA_RS19050

2. myo-Inositol-1-phosphate synthase
   Inositol 1-phosphate <=> D-glucose-6-phosphate  (cytosol)
   Genes: BRLA_RS11255

3. 1D-myo-Inositol 4-phosphate phosphohydrolase, EC 3.1.3.25
   H2O + Inositol 4-phosphate => Phosphate + L-Inositol  (cytosol)
   Genes: BRLA_RS19165 and BRLA_RS19050

Genes: BRLA_RS19165, BRLA_RS19050, BRLA_RS11255

Subsystem: Inositol phosphate metabolism